Reactions with no subsystem in Escherichia coli p0305293 6
Subsystem of AGORA2 Escherichia coli p0305293 6, a genome-scale metabolic model of Escherichia coli p0305293 6, version 2.01. It holds 36 reactions and 11 genes.

1. ATP synthase (four protons for one ATP), periplasmatic
   ADP [cytosol] + 4 proton [periplasm] + hydrogenphosphate [cytosol] → ATP [cytosol] + Water [cytosol] + 3 proton [cytosol]

2. cytochrome oxidase bd (ubiquinol-8: 2 protons), periplasmatic
   2 proton [cytosol] + 0.5 O2 [cytosol] + Ubiquinol-8 [cytosol] → Water [cytosol] + 2 proton [periplasm] + Ubiquinone-8 [cytosol]

3. formate dehydrogenase (quinone-8: 2 protons), periplasmatic
   Formate [cytosol] + 3 proton [cytosol] + Ubiquinone-8 [cytosol] → Carbon dioxide [cytosol] + 2 proton [periplasm] + Ubiquinol-8 [cytosol]

4. FMNH2-dependent monooxygenase, EC 1.14.14.5
   Reduced FMN + Isethionic acid + O2 → FMN + glycolaldehyde + Water + proton + Sulfite  (cytosol)
   Genes: ECP03052936_RS18585

5. FMNH2-dependent monooxygenase (methanesulfonate), EC 1.14.14.34, 1.14.14.5, 1.14.14.
   Reduced FMN + methanesulfonate + O2 → formaldehyde + FMN + Water + proton + Sulfite  (cytosol)
   Genes: ECP03052936_RS18585

6. FMNH2-dependent monooxygenase (ethanesulfonate)
   ethanesulfonate + Reduced FMN + O2 → Acetaldehyde + FMN + Water + proton + Sulfite  (cytosol)
   Genes: ECP03052936_RS18585

7. FMNH2-dependent monooxygenase (butanesulfonate), EC 1.14.14.5
   butanesulfonate + Reduced FMN + O2 → Butanal + FMN + Water + proton + Sulfite  (cytosol)
   Genes: ECP03052936_RS18585

8. FMN-dependent monooxygenase (hexanesulfonate)
   Reduced FMN + hexanesulfonate + O2 → FMN + Water + proton + hexanal + Sulfite  (cytosol)
   Genes: ECP03052936_RS18585

9. FMNH2-dependent monooxygenase (sulfoacetate)
   Reduced FMN + O2 + sulfoacetate → FMN + glyoxylate + Water + proton + Sulfite  (cytosol)
   Genes: ECP03052936_RS18585

10. frdo, EC 1.18.1.2
   Reduced ferredoxin + Nicotinamide adenine dinucleotide phosphate → Oxidized ferredoxin + proton + Nicotinamide adenine dinucleotide phosphate - reduced  (cytosol)
   Genes: ECP03052936_RS04475

11. hydrogen:ferredoxin oxidoreductase, EC 1.12.7.2
   Reduced ferredoxin → Oxidized ferredoxin + Hydrogen  (cytosol)

12. hydrogenase (ubiquinone-8: 2 protons), periplasmatic
   Hydrogen [cytosol] + 2 proton [cytosol] + Ubiquinone-8 [cytosol] → 2 proton [periplasm] + Ubiquinol-8 [cytosol]

13. Hydrogenase (menaquinone8: 2 protons), periplasmatic
   Hydrogen [cytosol] + 2 proton [cytosol] + Menaquinone 8 [cytosol] → 2 proton [periplasm] + Menaquinol 8 [cytosol]

14. Cytochrome oxidase, proton pump (Menaquinol), periplasmatic
   4 proton [cytosol] + Menaquinol 8 [cytosol] + 0.5 O2 [cytosol] → Water [cytosol] + 4 proton [periplasm] + Menaquinone 8 [cytosol]

15. NADH dehydrogenase (menaquinone-8 & 0 protons), EC 1.6.5.3
   proton + Menaquinone 8 + Nicotinamide adenine dinucleotide - reduced → Menaquinol 8 + Nicotinamide adenine dinucleotide  (cytosol)
   Genes: ECP03052936_RS17765

16. cytochrome oxidase bd (menaquinol-8: 2 protons), periplasmatic
   2 proton [cytosol] + Menaquinol 8 [cytosol] + 0.5 O2 [cytosol] → Water [cytosol] + 2 proton [periplasm] + Menaquinone 8 [cytosol]

17. bio1
   0.0079397 10-Formyltetrahydrofolate + 0.0079397 2-Demethylmenaquinone 8 + 0.0079397 5-Methyltetrahydrofolate + 0.0079397 acyl carrier protein + 0.0018061 Peptidoglycan polymer (n subunits) + 0.0079397 Adenosylcobalamin + 0.26756 L-alanine + 0.0079397 S-Adenosyl-L-methionine + 0.1934 L-arginine + 0.14833 L-asparagine + 0.14833 L-aspartate + 41.2914 ATP + 0.0079397 calcium(2+) + 0.0079397 Chloride + 0.0085871 cardiolipin (tetraoctadecanoyl, n-C18:0) + 0.0085871 cardiolipin (14-methyl-hexadecanoyl, anteiso-C17) + 0.0085871 cardiolipin (15-methyl-hexadecanoyl, iso-C17) + 0.0079397 Coenzyme A + 0.0079397 Co2+ + 0.025039 core oligosaccharide lipid A + 0.026124 CTP + 0.0079397 Cu2+ + 0.056954 L-cysteine + 0.013222 dATP + 0.013652 dCTP + 0.013652 dGTP + DNA replication + 0.02504 dTDP-L-rhamnose + 0.013222 dTTP + 0.0079397 Flavin adenine dinucleotide oxidized + 0.0079397 Fe2+ + 0.0079397 Fe3+ + 0.261 L-glutamine + 0.261 L-glutamate + 0.40933 Glycine + 0.0079397 Reduced glutathione + 0.042403 GTP + 41.257 proton + 0.081948 L-histidine + 0.27043 L-isoleucine + 0.0079397 potassium + 0.02504 KDO(2)-lipid IV(A) with laurate + 0.34746 L-leucine + 0.3237 L-lysine + 0.1135 L-methionine + 0.0079397 magnesium + 0.0079397 Mn2+ + 0.0079397 Menaquinone 8 + 0.0079397 Nicotinamide adenine dinucleotide + 0.0079397 Nicotinamide adenine dinucleotide phosphate + 0.0085871 phosphatidylethanolamine (dioctadecanoyl, n-C18:0) + 0.0085871 Phosphatidylethanolamine (14-methyl-hexadecanoyl, anteiso-C17) + 0.0085871 Phosphatidylethanolamine (15-methyl-hexadecanoyl, iso-C17) + 0.0085871 Phosphatidylglycerol (dioctadecanoyl, n-C18:0) + 0.0085871 Phosphatidylglycerol (14-methyl-hexadecanoyl, anteiso-C17) + 0.0085871 Phosphatidylglycerol (15-methyl-hexadecanoyl, iso-C17) + 0.17619 L-phenylalanine + 0.0079397 Protoheme + 0.16103 L-proline + Protein biosynthesis + 0.0079397 Putrescine + 0.0079397 Pyridoxal 5-phosphate + 0.0079397 Ubiquinone-8 + 0.0079397 Riboflavin + RNA transcription + 0.21675 L-serine + 0.0079397 Siroheme + 0.0079397 sulfate + 0.0079397 Spermidine + 0.0079397 5,6,7,8-Tetrahydrofolate + 0.0079397 Thiamine diphosphate + 0.18684 L-threonine + 0.054496 L-tryptophan + 0.11104 L-tyrosine + 0.0018061 Undecaprenyl diphosphate + 0.028225 UTP + 0.30772 L-valine + 0.0079397 Zinc → 0.0072242 Peptidoglycan polymer (n-1 subunits) + 41.257 ADP + 0.0079397 apoprotein + Produced biomass + 0.0079397 Cobinamide + 0.0079397 5,6-Dimethylbenzimidazole + 45.354 Water + 41.2491 hydrogenphosphate + 0.18489 Diphosphate  (cytosol)

18. Dimethyl sulfoxide reductase (Menaquinol 8), EC 1.8.5.3
   Dimethyl sulfoxide + Menaquinol 8 → Dimethyl sulfide + Water + Menaquinone 8  (cytosol)
   Genes: ECP03052936_RS18905 and ECP03052936_RS18915 and ECP03052936_RS18910

19. Dimethyl sulfoxide reductase (Menaquinol), periplasmatic
   Dimethyl sulfoxide [periplasm] + Menaquinol 8 [cytosol] → Dimethyl sulfide [periplasm] + Water [periplasm] + Menaquinone 8 [cytosol]

20. Ammonia-forming cytochrome c nitrite reductase, periplasmic (Menaquinol), periplasmatic
   2 proton [periplasm] + 3 Menaquinol 8 [cytosol] + Nitrite [periplasm] → 2 Water [periplasm] + 3 Menaquinone 8 [cytosol] + Ammonium [periplasm]

21. Nitrate reductase (Menaquinol-8), periplasmatic
   2 proton [cytosol] + Menaquinol 8 [cytosol] + Nitrate [cytosol] → Water [cytosol] + 2 proton [periplasm] + Menaquinone 8 [cytosol] + Nitrite [cytosol]

22. Cytochrome c nitrite reductase, EC 1.7.2.2
   6 Ferricytochrome c + 2 Water + Ammonium ⇌ 6 Ferrocytochrome C + 8 proton + Nitrite  (cytosol)
   Genes: ECP03052936_RS03765

23. Respiratory nitrate reductase, periplasmic (Menaquinol), periplasmatic
   Menaquinol 8 [cytosol] + Nitrate [periplasm] → Water [periplasm] + Menaquinone 8 [cytosol] + Nitrite [periplasm]

24. Ammonia-forming cytochrome c nitrite reductase, periplasmic (Ubiquinol), periplasmatic
   2 proton [periplasm] + Nitrite [periplasm] + 3 Ubiquinol-8 [cytosol] → 2 Water [periplasm] + Ammonium [periplasm] + 3 Ubiquinone-8 [cytosol]

25. Trimethylamine N-oxide reductase (menaquinol 8), EC 1.6.6.9
   proton + Menaquinol 8 + Trimethylamine N-oxide → Water + Menaquinone 8 + trimethylamine  (cytosol)
   Genes: ECP03052936_RS18905 and ECP03052936_RS18915 and ECP03052936_RS18910

26. Trimethylamine N-oxide reductase menaquinol 8 (extracellular) irreversible, periplasmatic
   proton [periplasm] + Menaquinol 8 [cytosol] + Trimethylamine N-oxide [periplasm] → Water [periplasm] + Menaquinone 8 [cytosol] + trimethylamine [periplasm]

27. Trimethylamine N-oxide reductase demethylmenaquinol 8 (extracellular), periplasmatic
   2-Demethylmenaquinol 8 [cytosol] + proton [periplasm] + Trimethylamine N-oxide [periplasm] ⇌ 2-Demethylmenaquinone 8 [cytosol] + Water [periplasm] + trimethylamine [periplasm]

28. Hydrogenase (Demethylmenaquinone-8: 2 protons), EC 1.12.99.6
   2-Demethylmenaquinone 8 + Hydrogen → 2-Demethylmenaquinol 8  (cytosol)
   Genes: (ECP03052936_RS08630 or ECP03052936_RS18405) and (ECP03052936_RS18400 or ECP03052936_RS08645)

29. Dimethyl sulfoxide reductase (Demethylmenaquinol 8), EC 1.8.5.3
   2-Demethylmenaquinol 8 + Dimethyl sulfoxide → 2-Demethylmenaquinone 8 + Dimethyl sulfide + Water  (cytosol)
   Genes: ECP03052936_RS18910 and ECP03052936_RS18905 and ECP03052936_RS18915

30. NADH dehydrogenase (demethylmenaquinone-8 & 0 protons), EC 1.6.5.3
   2-Demethylmenaquinone 8 + proton + Nicotinamide adenine dinucleotide - reduced → 2-Demethylmenaquinol 8 + Nicotinamide adenine dinucleotide  (cytosol)
   Genes: ECP03052936_RS17765

31. Dimethyl sulfoxide reductase (2-demethylmenaquinone), periplasmatic
   2-Demethylmenaquinol 8 [cytosol] + Dimethyl sulfoxide [periplasm] → 2-Demethylmenaquinone 8 [cytosol] + Dimethyl sulfide [periplasm] + Water [periplasm]

32. Trimethylamine N-oxide reductase (demethylmenaquinol 8), EC 1.6.6.9
   2-Demethylmenaquinol 8 + proton + Trimethylamine N-oxide → 2-Demethylmenaquinone 8 + Water + trimethylamine  (cytosol)
   Genes: ECP03052936_RS18910 and ECP03052936_RS18915 and ECP03052936_RS18905

33. NADH dehydrogenase (ubiquinone-8 ), EC 1.6.5.3
   proton + Nicotinamide adenine dinucleotide - reduced + Ubiquinone-8 → Nicotinamide adenine dinucleotide + Ubiquinol-8  (cytosol)
   Genes: ECP03052936_RS17765

34. NADH dehydrogenase (ubiquinone-8 & 3.5 protons), periplasmatic
   4.5 proton [cytosol] + Nicotinamide adenine dinucleotide - reduced [cytosol] + Ubiquinone-8 [cytosol] → 3.5 proton [periplasm] + Nicotinamide adenine dinucleotide [cytosol] + Ubiquinol-8 [cytosol]

35. Nitrate reductase (Ubiquinol-8), periplasmatic
   2 proton [cytosol] + Nitrate [cytosol] + Ubiquinol-8 [cytosol] → Water [cytosol] + 2 proton [periplasm] + Nitrite [cytosol] + Ubiquinone-8 [cytosol]

36. Respiratory nitrate reductase, periplasmic (Ubiquinol), periplasmatic
   Nitrate [periplasm] + Ubiquinol-8 [cytosol] → Water [periplasm] + Nitrite [periplasm] + Ubiquinone-8 [cytosol]

Genes: ECP03052936_RS18905, ECP03052936_RS18915, ECP03052936_RS18910, ECP03052936_RS18585, ECP03052936_RS04475, ECP03052936_RS08630, ECP03052936_RS18405, ECP03052936_RS18400, ECP03052936_RS08645, ECP03052936_RS17765, ECP03052936_RS03765